One subsystem of 1472761.0 (lanl/friendlyNets), a genome-scale metabolic model of Enorma massiliensis: 8 reactions and 12 genes.
The model file names no subsystems; reactions are grouped by the subsystem or pathway that their identifiers have in BiGG, VMH, KEGG or MetaCyc, so a group may be only a fragment of its pathway.

1. (R)-Lactate:ferricytochrome-c 2-oxidoreductase, EC 1.1.2.4
   2 Cytochrome c3+ + D-Lactate <-> 2 Cytochrome c2+ + Pyruvate + 2 H+  (cytosol)
   Genes: WP_239402244.1

2. (R)-Lactate:NAD+ oxidoreductase, EC 1.1.1.28
   NAD + D-Lactate <-> NADH + Pyruvate + H+  (cytosol)
   Genes: WP_087186809.1

3. ATP:pyruvate,phosphate phosphotransferase, EC 2.7.9.1
   ATP + Phosphate + Pyruvate -> PPi + AMP + Phosphoenolpyruvate + 2 H+  (cytosol)
   Genes: WP_087185579.1

4. phosphate:oxaloacetate carboxy-lyase (adding phosphate;phosphoenolpyruvate-forming), EC 4.1.1.31
   Phosphate + Oxaloacetate + H+ <-> H2O + CO2 + Phosphoenolpyruvate  (cytosol)
   Genes: WP_087185949.1

5. oxaloacetate carboxy-lyase (pyruvate-forming), EC 1.1.1.38, 1.1.1.40, 4.1.1.112
   Oxaloacetate + H+ -> CO2 + Pyruvate  (cytosol)
   Genes: WP_019127947.1 or WP_019127949.1 or WP_087186167.1

6. Acetyl phosphate phosphohydrolase, EC 3.6.1.7
   H2O + Acetylphosphate -> Phosphate + Acetate + H+  (cytosol)
   Genes: WP_087186237.1 or WP_087186369.1

7. (S)-Malate:NADP+ oxidoreductase(oxaloacetate-decarboxylating), EC 1.1.1.40
   L-Malate + NADP -> NADPH + CO2 + Pyruvate  (cytosol)
   Genes: WP_087186788.1

8. Acetyl-CoA:formate C-acetyltransferase, EC 2.3.1.54
   Acetyl-CoA + Formate -> CoA + Pyruvate  (cytosol)
   Genes: WP_022349825.1 or WP_019127598.1

Subsystem: Pyruvate metabolism